The Consensus Genome-Scale Metabolic Model of Yeast (SysBioChalmers/overflow): Nicotinate and nicotinamide metabolism
Organism: Saccharomyces cerevisiae S288C
38 reactions and 21 genes.

1. 5'-nucleotidase (CMP), EC 3.1.3.-
   0.836006 prot_P40025 + CMP + H2O -> cytidine + phosphate  (cytoplasm)
   Genes: PHM8
   Evidence: PMID 11934891, 23670538

2. 5'-nucleotidase (CMP), EC 3.1.3.-
   1.84292 prot_P53078 + CMP + H2O -> cytidine + phosphate  (cytoplasm)
   Genes: SDT1
   Evidence: PMID 11934891, 23670538

3. 5'-nucleotidase (UMP), EC 3.1.3.-
   1.12395 prot_P40025 + H2O + UMP -> phosphate + uridine  (cytoplasm)
   Genes: PHM8
   Evidence: PMID 11934891, 23670538

4. 5'-nucleotidase (UMP), EC 3.1.3.-
   2.58697 prot_P53078 + H2O + UMP -> phosphate + uridine  (cytoplasm)
   Genes: SDT1
   Evidence: PMID 11934891, 23670538

5. NAD diphosphatase, EC 3.6.1.22
   30219.4 prot_P53164 [cytoplasm] + H2O [peroxisome] + NAD [peroxisome] -> AMP [peroxisome] + 2 H+ [peroxisome] + NMN [peroxisome]
   Genes: NPY1

6. NAD kinase, EC 2.7.1.23, 2.7.1.86
   18.4769 prot_P32622 + ATP + NAD -> ADP + H+ + NADP(+)  (cytoplasm)
   Genes: YEF1
   Evidence: PMID 15978040

7. NAD kinase, EC 2.7.1.23, 2.7.1.86
   0.0414014 prot_P21373 + ATP + NAD -> ADP + H+ + NADP(+)  (cytoplasm)
   Genes: UTR1
   Evidence: PMID 15978040

8. NAD kinase, EC 2.7.1.23, 2.7.1.86
   18.4769 prot_P32622 [cytoplasm] + ATP [mitochondrion] + NAD [mitochondrion] -> ADP [mitochondrion] + H+ [mitochondrion] + NADP(+) [mitochondrion]
   Genes: YEF1
   Evidence: PMID 15978040

9. NAD kinase, EC 2.7.1.23, 2.7.1.86
   0.0414014 prot_P21373 [cytoplasm] + ATP [mitochondrion] + NAD [mitochondrion] -> ADP [mitochondrion] + H+ [mitochondrion] + NADP(+) [mitochondrion]
   Genes: UTR1
   Evidence: PMID 15978040

10. NAD kinase, EC 2.7.1.23, 2.7.1.86
   15.2933 prot_Q06892 [cytoplasm] + ATP [mitochondrion] + NAD [mitochondrion] -> ADP [mitochondrion] + H+ [mitochondrion] + NADP(+) [mitochondrion]
   Genes: POS5
   Evidence: PMID 15978040

11. NAD nucleosidase nuclear, EC 3.5.1.-
   1.98235 prot_P06700 [cytoplasm] + H2O [nucleus] + NAD [nucleus] -> ADP-ribose [nucleus] + H+ [nucleus] + nicotinamide [nucleus]
   Genes: SIR2
   Evidence: PMID 17482543

12. NAD nucleosidase nuclear, EC 3.5.1.-
   0.948547 prot_P53688 [cytoplasm] + H2O [nucleus] + NAD [nucleus] -> ADP-ribose [nucleus] + H+ [nucleus] + nicotinamide [nucleus]
   Genes: HST4
   Evidence: PMID 17482543

13. NAD nucleosidase nuclear, EC 3.5.1.-
   1.86898 prot_P53685 [cytoplasm] + H2O [nucleus] + NAD [nucleus] -> ADP-ribose [nucleus] + H+ [nucleus] + nicotinamide [nucleus]
   Genes: HST1
   Evidence: PMID 17482543

14. NAD nucleosidase nuclear, EC 3.5.1.-
   3.9933 prot_P53687 [cytoplasm] + H2O [nucleus] + NAD [nucleus] -> ADP-ribose [nucleus] + H+ [nucleus] + nicotinamide [nucleus]
   Genes: HST3
   Evidence: PMID 17482543

15. NAD nucleosidase nuclear, EC 3.5.1.-
   1.12554 prot_P53686 [cytoplasm] + H2O [nucleus] + NAD [nucleus] -> ADP-ribose [nucleus] + H+ [nucleus] + nicotinamide [nucleus]
   Genes: HST2
   Evidence: PMID 17482543

16. NADH kinase, EC 2.7.1.23, 2.7.1.86
   0.96401 prot_P32622 + ATP + NADH -> ADP + H+ + NADPH  (cytoplasm)
   Genes: YEF1
   Evidence: PMID 15978040

17. NADH kinase, EC 2.7.1.23, 2.7.1.86
   0.0414014 prot_P21373 + ATP + NADH -> ADP + H+ + NADPH  (cytoplasm)
   Genes: UTR1
   Evidence: PMID 15978040

18. NADH kinase mitochondrial, EC 2.7.1.23, 2.7.1.86
   0.96401 prot_P32622 [cytoplasm] + ATP [mitochondrion] + NADH [mitochondrion] -> ADP [mitochondrion] + H+ [mitochondrion] + NADPH [mitochondrion]
   Genes: YEF1
   Evidence: PMID 15978040

19. NADH kinase mitochondrial, EC 2.7.1.23, 2.7.1.86
   0.0414014 prot_P21373 [cytoplasm] + ATP [mitochondrion] + NADH [mitochondrion] -> ADP [mitochondrion] + H+ [mitochondrion] + NADPH [mitochondrion]
   Genes: UTR1
   Evidence: PMID 15978040

20. NADH kinase mitochondrial, EC 2.7.1.23, 2.7.1.86
   0.797912 prot_Q06892 [cytoplasm] + ATP [mitochondrion] + NADH [mitochondrion] -> ADP [mitochondrion] + H+ [mitochondrion] + NADPH [mitochondrion]
   Genes: POS5
   Evidence: PMID 15978040

21. NAPRtase, EC 6.3.4.21
   54.4656 prot_P39683 [cytoplasm] + ATP [mitochondrion] + H+ [mitochondrion] + nicotinate [mitochondrion] + PRPP [mitochondrion] -> ADP [mitochondrion] + diphosphate [mitochondrion] + nicotinic acid D-ribonucleotide [mitochondrion] + phosphate [mitochondrion]
   Genes: NPT1

22. nicotinamide-nucleotide adenylyltransferase, EC 2.7.7.1, 2.7.7.18
   0.231442 prot_P53204 [cytoplasm] + ATP [nucleus] + H+ [nucleus] + NMN [nucleus] -> diphosphate [nucleus] + NAD [nucleus]
   Genes: NMA2
   Evidence: PMID 15078171

23. nicotinamide-nucleotide adenylyltransferase, EC 2.7.7.1, 2.7.7.18
   0.236338 prot_Q06178 [cytoplasm] + ATP [nucleus] + H+ [nucleus] + NMN [nucleus] -> diphosphate [nucleus] + NAD [nucleus]
   Genes: NMA1
   Evidence: PMID 15078171

24. nicotinate-nucleotide diphosphorylase (carboxylating), EC 2.4.2.19
   1.49838 prot_P43619 + 2 H+ + PRPP + quinolinate -> CO2 + diphosphate + nicotinic acid D-ribonucleotide  (cytoplasm)
   Genes: BNA6

25. nicotinate-nucleotide adenylyltransferase, EC 2.7.7.1, 2.7.7.18
   0.231442 prot_P53204 + ATP + H+ + nicotinic acid D-ribonucleotide -> deamido-NAD(+) + diphosphate  (cytoplasm)
   Genes: NMA2
   Evidence: PMID 15078171

26. NAD synthase, EC 6.3.5.1
   3.502 prot_P38795 + ATP + deamido-NAD(+) + H2O + L-glutamine -> AMP + diphosphate + H+ + L-glutamate + NAD  (cytoplasm)
   Genes: QNS1
   Evidence: PMID 12771147

27. nicotinate-nucleotide adenylyltransferase, EC 2.7.7.1, 2.7.7.18
   0.236338 prot_Q06178 + ATP + H+ + nicotinic acid D-ribonucleotide -> deamido-NAD(+) + diphosphate  (cytoplasm)
   Genes: NMA1
   Evidence: PMID 15078171

28. nicotinate-nucleotide diphosphorylase (carboxylating), EC 2.4.2.19
   1.49838 prot_P43619 [cytoplasm] + 2 H+ [mitochondrion] + PRPP [mitochondrion] + quinolinate [mitochondrion] -> CO2 [mitochondrion] + diphosphate [mitochondrion] + nicotinic acid D-ribonucleotide [mitochondrion]
   Genes: BNA6

29. purine-nucleoside phosphorylase, EC 2.4.2.1, 2.4.2.28, 3.2.2.3
   0.0825386 prot_Q05788 + nicotinamide riboside + phosphate -> alpha-D-ribose 1-phosphate(2-) + H+ + nicotinamide  (cytoplasm)
   Genes: PNP1
   Evidence: PMID 17482543

30. nicotinamidase, EC 3.5.1.19
   1.82697 prot_P53184 + H2O + nicotinamide -> ammonium + nicotinate  (cytoplasm)
   Genes: PNC1

31. NAPRtase, EC 6.3.4.21
   54.4656 prot_P39683 + ATP + H+ + nicotinate + PRPP -> ADP + diphosphate + nicotinic acid D-ribonucleotide + phosphate  (cytoplasm)
   Genes: NPT1

32. nicotinamide N-methyltransferase, EC 2.1.1.-
   0.745894 prot_Q05874 + nicotinamide + S-adenosyl-L-methionine -> 1-methylnicotinamide + S-adenosyl-L-homocysteine  (cytoplasm)
   Genes: NNT1
   Evidence: PMID 12736687

33. ribosylnicotinamide kinase, EC 2.7.1.173, 2.7.1.22
   4.52451 prot_P53915 + ATP + nicotinamide riboside -> ADP + H+ + NMN  (cytoplasm)
   Genes: NRK1
   Evidence: PMID 15137942

34. nicotinamide-nucleotide adenylyltransferase, EC 2.7.7.1, 2.7.7.18
   0.152922 prot_P25576 + ATP + H+ + NMN -> diphosphate + NAD  (cytoplasm)
   Genes: POF1
   Evidence: PMID 15078171

35. nicotinamide-nucleotide adenylyltransferase, EC 2.7.7.1, 2.7.7.18
   0.236338 prot_Q06178 + ATP + H+ + NMN -> diphosphate + NAD  (cytoplasm)
   Genes: NMA1
   Evidence: PMID 15078171

36. deamino-NAD diphosphatase, EC 3.6.1.22
   40292.6 prot_P53164 [cytoplasm] + H2O [peroxisome] + deamido-NAD(+) [peroxisome] -> AMP [peroxisome] + 2 H+ [peroxisome] + nicotinic acid D-ribonucleotide [peroxisome]
   Genes: NPY1
   Note: New rxns from databases curation (PR #304)

37. NAD synthase, EC 6.3.5.1
   3.502 prot_P38795 [cytoplasm] + ATP [nucleus] + deamido-NAD(+) [nucleus] + H2O [nucleus] + L-glutamine [nucleus] -> AMP [nucleus] + diphosphate [nucleus] + H+ [nucleus] + L-glutamate [nucleus] + NAD [nucleus]
   Genes: QNS1
   Evidence: PMID 12771147

38. NAD synthase (reversible), EC 6.3.5.1
   3.502 prot_P38795 [cytoplasm] + AMP [nucleus] + diphosphate [nucleus] + H+ [nucleus] + L-glutamate [nucleus] + NAD [nucleus] -> ATP [nucleus] + deamido-NAD(+) [nucleus] + H2O [nucleus] + L-glutamine [nucleus]
   Genes: QNS1
   Evidence: PMID 12771147

Genes: PHM8, SDT1, NPY1, YEF1, UTR1, POS5, SIR2, HST4, HST1, HST3, HST2, QNS1, NPT1, PNC1, NNT1, POF1, NMA1, NMA2, BNA6, PNP1, NRK1